Alanine and Aspartate Metabolism in an organism or community that the file does not name
Subsystem of ModelinRefCondition_acald (SystemsBioinformatics/cbmpy), a genome-scale metabolic model of an organism or community that the file does not name. It holds 6 reactions.
The model file names no subsystems; reactions are grouped by the subsystem or pathway that their identifiers have in BiGG, VMH, KEGG or MetaCyc, so a group may be only a fragment of its pathway.

1. alanine racemase, EC 5.1.1.1
   L-Alanine <=> D-Alanine  (cytosol)

2. aspartate-semialdehyde dehydrogenase, irreversible
   H+ + Nicotinamide adenine dinucleotide phosphate - reduced + 4-Phospho-L-aspartate => Nicotinamide adenine dinucleotide phosphate + Phosphate + L-Aspartate 4-semialdehyde  (cytosol)

3. L-asparaginase, EC 3.5.1.1, 3.5.1.38, 3.5.5.4
   H2O + L-Asparagine => L-Aspartate + Ammonium  (cytosol)

4. aspartate transaminase, EC 2.6.1.1
   2-Oxoglutarate + L-Aspartate <=> L-Glutamate + Oxaloacetate  (cytosol)

5. L-aspartate oxidase, EC 1.4.3.16, 1.4.3.2
   L-Aspartate + H2O + O2 => Ammonium + Oxaloacetate + Hydrogen peroxide  (cytosol)

6. asparagine synthase (glutamine-hydrolysing), EC 6.3.5.4
   ATP + H2O + L-Glutamine + L-Aspartate => H+ + Diphosphate + L-Glutamate + AMP + L-Asparagine  (cytosol)